AGORA2 Escherichia coli P0304816 5: Glyoxylate and dicarboxylate metabolism
Organism: Escherichia coli P0304816 5
17 reactions and 25 genes.

1. Formate Dehydrogenase, EC 1.2.1.2
   Formate + NAD+ => CO2 + NADH  (cytosol)
   Genes: ECP03048165_RS03400 or (ECP03048165_RS03385 or ECP03048165_RS03390) or ECP03048165_RS03395 or ECP03048165_RS10435 or ECP03048165_RS23645 or ECP03048165_RS23635 or ECP03048165_RS23640 or ECP03048165_RS23655

2. Glycolaldehyde dehydrogenase, EC 1.2.1.21
   glycolaldehyde + H2O + NAD+ <=> glycolate + 2 H+ + NADH  (cytosol)
   Genes: ECP03048165_RS10140

3. Glycolate oxidase, EC 1.1.3.15
   glycolate + O2 => glyoxylate + Hydrogen peroxide  (cytosol)
   Genes: ECP03048165_RS18830 and unknown gene

4. glyoxalate carboligase, EC 4.1.1.47
   2 glyoxylate + H+ => 2-Hydroxy-3-oxopropanoate + CO2  (cytosol)
   Genes: ECP03048165_RS05070

5. hydroxypyruvate isomerase, EC 5.3.1.22
   3-hydroxypyruvate <=> 2-Hydroxy-3-oxopropanoate  (cytosol)
   Genes: ECP03048165_RS05075 or ECP03048165_RS17240

6. tartronate semialdehyde reductase irreversible
   2-Hydroxy-3-oxopropanoate + H+ + NADH => D-glycerate + NAD+  (cytosol)
   Genes: ECP03048165_RS19590 or ECP03048165_RS05080

7. tartronate semialdehyde reductase, NADP, EC 1.1.1.60
   2-Hydroxy-3-oxopropanoate + H+ + NADPH <=> D-glycerate + NADP+  (cytosol)
   Genes: ECP03048165_RS19590 or ECP03048165_RS05080

8. Glyoxylate synthase, reversible, EC 2.3.3.9
   CoA + H+ + L-malate <=> Acetyl-CoA + glyoxylate + H2O  (cytosol)
   Genes: 1116181.3.3653_45.peg or 1116181.3.4735_44.peg

9. Glycolate oxidase, EC 1.1.3.15
   glycolate + Ubiquinone-8 => glyoxylate + Ubiquinol-8  (cytosol)
   Genes: ECP03048165_RS18825 and ECP03048165_RS18820 and ECP03048165_RS18830

10. Glycolate oxidase, EC 1.1.3.15
   glycolate + Menaquinone 8 => glyoxylate + Menaquinol 8  (cytosol)
   Genes: ECP03048165_RS18820 and ECP03048165_RS18830 and ECP03048165_RS18825

11. Glycolate oxidase, EC 1.1.3.15
   2-Demethylmenaquinone 8 + glycolate => 2-Demethylmenaquinol 8 + glyoxylate  (cytosol)
   Genes: ECP03048165_RS18825 and ECP03048165_RS18820 and ECP03048165_RS18830

12. lacaldehyde reductase (S-propane-1,2-diol forming), EC 1.1.1.77
   H+ + (S)-lactaldehyde + NADH <=> (S)-propane-1,2-diol + NAD+  (cytosol)
   Genes: ECP03048165_RS17570

13. Phosphoglycolate Phosphatase, EC 3.1.3.18
   2-phosphonatoglycolate(3-) + H2O => glycolate + phosphate  (cytosol)
   Genes: ECP03048165_RS20665

14. (R,R)-tartrate carboxy-lyase (D-glycerate-forming), irreversible
   H+ + L-tartrate => CO2 + D-glycerate  (cytosol)
   Genes: ECP03048165_RS12300 and ECP03048165_RS12300

15. L(+)-tartrate dehydratase, EC 4.2.1.32
   L-tartrate => H2O + Oxaloacetate  (cytosol)
   Genes: ECP03048165_RS19275 or ECP03048165_RS19270

16. tartrate dehydrogenase, EC 1.1.1.93
   NAD+ + L-tartrate <=> H+ + NADH + Oxaloglycolate  (cytosol)
   Genes: ECP03048165_RS12300 and ECP03048165_RS12300

17. meso-Tartaric acid:NAD+ oxidoreductase, EC 1.1.1.93
   NAD+ + meso-Tartrate <=> H+ + NADH + Oxaloglycolate  (cytosol)
   Genes: ECP03048165_RS12300 and ECP03048165_RS12300

Genes: ECP03048165_RS03400, ECP03048165_RS03385, ECP03048165_RS03390, ECP03048165_RS03395, ECP03048165_RS10435, ECP03048165_RS23645, ECP03048165_RS23635, ECP03048165_RS23640, ECP03048165_RS23655, ECP03048165_RS10140, ECP03048165_RS05070, 1116181.3.3653_45.peg, 1116181.3.4735_44.peg, ECP03048165_RS18830, ECP03048165_RS18825, ECP03048165_RS18820, ECP03048165_RS05075, ECP03048165_RS17240, ECP03048165_RS17570, ECP03048165_RS20665, ECP03048165_RS12300, ECP03048165_RS19275, ECP03048165_RS19270, ECP03048165_RS19590, ECP03048165_RS05080